1316408.3 (emmamglass/PATHGENN): Inositol phosphate metabolism
Organism: Streptococcus sp. HSISM1
3 reactions and 2 genes.
The model file names no subsystems; reactions are grouped by the subsystem or pathway that their identifiers have in BiGG, VMH, KEGG or MetaCyc, so a group may be only a fragment of its pathway.
Gene identifiers with a prefix, such as liv:LIV_1702, appear to be sequence matches in KEGG and can belong to other species.

1. scyllo-inositol:NADP+ oxidoreductase, EC 1.1.1.-, 1.1.1.371
   scyllo-Inositol + NADP <=> 2-Inosose + NADPH + H+  (cytosol)
   Genes: liv:LIV_1702

2. 1D-myo-Inositol 1-phosphate phosphohydrolase, EC 3.1.3.25
   Inositol 1-phosphate + H2O => L-Inositol + Phosphate  (cytosol)
   Genes: scf:Spaf_0798

3. 1D-myo-Inositol 4-phosphate phosphohydrolase, EC 3.1.3.25
   Inositol 4-phosphate + H2O => Phosphate + L-Inositol  (cytosol)
   Genes: scf:Spaf_0798

Genes: liv:LIV_1702, scf:Spaf_0798